One subsystem of filtered-Reactions.tbl (DriesClose/Validation-PaRMMoSaHN), a genome-scale metabolic model of an organism or community that the file does not name: 3 reactions and 27 genes.

1. ATP phosphohydrolase (protein-secreting), EC 7.1.2.2, 3.6.3.14
   H2O + ATP -> Phosphate + H+ + ADP  (cytosol)
   Genes: (KDHFCO_10065 and KDHFCO_10075) or KDHFCO_01420 or KDHFCO_01425 or KDHFCO_01725 or KDHFCO_01730 or KDHFCO_06260 or KDHFCO_06265 or KDHFCO_06510 or KDHFCO_08035 or KDHFCO_08250 or KDHFCO_08415 or KDHFCO_09605 or KDHFCO_09630 or KDHFCO_09810 or KDHFCO_09815 or KDHFCO_10050 or KDHFCO_10265

2. ABC-type manganese permease complex, EC 3.6.3.35, 3.A.1.15.-, 7.2.2.c
   H2O [cytosol] + ATP [cytosol] + Mn2+ [extracellular space] -> Phosphate [cytosol] + H+ [cytosol] + ADP [cytosol] + Mn2+ [cytosol]
   Genes: KDHFCO_01715 or KDHFCO_05700 or KDHFCO_05940 or KDHFCO_05945 or KDHFCO_05950 or KDHFCO_07755 or KDHFCO_12885

3. ATP phosphohydrolase (molybdate-importing), EC 3.6.3.29, 3.A.1.8.-
   H2O [cytosol] + ATP [cytosol] + Molybdate [extracellular space] -> Phosphate [cytosol] + H+ [cytosol] + ADP [cytosol] + Molybdate [cytosol]
   Genes: KDHFCO_01835 or KDHFCO_06960

Subsystem: molybdenum cofactor biosynthesis